(3E)-4,8-dimethylnona-1,3,7-triene biosynthesis I in an organism or community that the file does not name
Subsystem of metacyc_16_0_correct_with_REVERSE (sthiele/pyasp), a genome-scale metabolic model of an organism or community that the file does not name. It holds 4 reactions.
The model file names no subsystems; reactions are grouped by the subsystem or pathway that their identifiers have in BiGG, VMH, KEGG or MetaCyc, so a group may be only a fragment of its pathway.

1. RXN-11911
   H+: H + (3S,6E)-nerolidol: C15H26O + NADPH: C21H26N7O17P3 + oxygen: O2 -> (3E)-4,8-dimethylnona-1,3,7-triene: C11H18 + but-1-en-3-one: C4H6O + NADP+: C21H25N7O17P3 + 2 H2O: H2O  (CCO-CYTOSOL)

2. rxn11885
   (2E,6E)-farnesyl diphosphate: C15H25O7P2 + H2O: H2O -> (3S,6E)-nerolidol: C15H26O + diphosphate: HO7P2  (CCO-CYTOSOL)

3. (2E,6E)-farnesyl-diphosphate diphosphate-lyase [(3R,6E)-nerolidol-forming]
   (2E,6E)-farnesyl diphosphate: C15H25O7P2 + H2O: H2O -> (3R,6E)-nerolidol: C15H26O + diphosphate: HO7P2  (CCO-CYTOSOL)

4. RXN-8619
   H+: H + (3R,6E)-nerolidol: C15H26O + NADPH: C21H26N7O17P3 + oxygen: O2 -> (3E)-4,8-dimethylnona-1,3,7-triene: C11H18 + but-1-en-3-one: C4H6O + NADP+: C21H25N7O17P3 + 2 H2O: H2O  (CCO-CYTOSOL)